Limonene and pinene degradation in Aerococcus urinae
Subsystem of 1376.123 (emmamglass/ProbioticsAndWomensHealth), a genome-scale metabolic model of Aerococcus urinae. It holds 6 reactions and 9 genes.
The model file names no subsystems; reactions are grouped by the subsystem or pathway that their identifiers have in BiGG, VMH, KEGG or MetaCyc, so a group may be only a fragment of its pathway.
Gene identifiers with a prefix, such as sphj:BSL82_10485, appear to be sequence matches in KEGG and can belong to other species.

reaction | equation | compartment | EC | gene rule | PMID
rxn16230_c: limonene,NADPH:oxygen oxidoreductase | (+)-Limonene + NADPH + O2 + H+ => Limonene oxide + H2O + NADP | cytosol | 1.14.13.107 | sphj:BSL82_10485 or phb:HYN04_12230 or rha:RHA1_ro09085 | -
rxn16222_c: (S)-limonene,NADH:oxygen oxidoreductase | Limonene + NADH + O2 + H+ => (4S)-Limonene-1,2-epoxide + H2O + NAD | cytosol | 1.14.13.107 | sphj:BSL82_10485 or phb:HYN04_12230 or rha:RHA1_ro09085 | -
rxn04264_c: Limonene 1,2-Monooxygenase | NADH + O2 + H+ + (+)-Limonene => H2O + NAD + Limonene oxide | cytosol | 1.14.13.107 | sphj:BSL82_10485 or phb:HYN04_12230 or rha:RHA1_ro09085 | -
rxn16226_c: (S)-limonene,NADPH:oxygen oxidoreductase | NADPH + O2 + H+ + Limonene => H2O + NADP + (4S)-Limonene-1,2-epoxide | cytosol | 1.14.13.107 | sphj:BSL82_10485 or phb:HYN04_12230 or rha:RHA1_ro09085 | -
rxn04234_c: Aldehyde:NAD+ oxidoreductase | Perillaldehyde + H2O + NAD <=> Perillic acid + NADH + 2 H+ | cytosol | 1.2.1.3 | aun:AWM73_04225 or aun:AWM73_00945 | -
rxn14136_c: 4-isopropenyl-7-methyloxepan-2-one lactonohydrolase | (4S,7R)-4-Isopropenyl-7-methyl-2-oxo-oxepanone + H2O => (3S)-6-Hydroxy-3-isopropenyl-heptanoate + H+ | cytosol | 3.1.1.83 | kphy:AOZ06_24390 or nca:Noca_0430 or lmoi:VV02_16325 or lmoi:VV02_08280 | -